Organism: Ochrobactrum anthropi ATCC 49188
Category: Metabolite Pathway / Metabolic
Propagated by homology from SMP0000903

Summary
The degradation of galactose, also known as Leloir pathway, requires 3 main enzymes once Beta-D-galactose has been converted to galactose through an Aldose-1-epimerase. These are: galactokinase , galactose-1-phosphate uridylyltransferase and UDP-glucose 4-epimerase. Beta-D-galactose can be uptaken from the environment through a galactose proton symporter. It can also be produced by lactose degradation involving a lactose permease to uptake lactose from the environment and a beta-galactosidase to turn lactose into Beta-D-galactose. Galactose is degraded through the following process: Beta-D-galactose is introduced into the cytoplasm through a galactose proton symporter, or it can be synthesized from an alpha lactose that is introduced into the cytoplasm through a lactose permease. Alpha lactose interacts with water through a beta-galactosidase resulting in a beta-D-glucose and beta-D-galactose. Beta-D-galactose is isomerized into D-galactose. D-Galactose undergoes phosphorylation through a galactokinase, hence producing galactose 1 phosphate. On the other side of the pathway, a gluose-1-phosphate (product of the interaction of alpha-D-glucose 6-phosphate with a phosphoglucomutase resulting in a alpha-D-glucose-1-phosphate, an isomer of Glucose 1-phosphate, or an isomer of Beta-D-glucose 1-phosphate) interacts with UTP and a hydrogen ion in order to produce a uridine diphosphate glucose. This is followed by the interaction of galactose-1-phosphate with an established amount of uridine diphosphate glucose through a galactose-1-phosphate uridylyltransferase, which in turn output a glucose-1-phosphate and a uridine diphosphate galactose. The glucose -1-phosphate is transformed into a uridine diphosphate glucose through UTP--glucose-1-phosphate uridylyltransferase. The product, uridine diphosphate glucose, can undergo a reversible reaction in which it can be turned into uridine diphosphategalactose through an UDP-glucose 4-epimerase, and so the cycle can keep going as long as more lactose or galactose is imported into the cell.

Pathway: Galactose Degradation/Leloir Pathway (SMP0426331)